Transport, periplasmatic in Escherichia coli DEC15D (part 5 of 6)
Subsystem of AGORA2 Escherichia coli DEC15D, a genome-scale metabolic model of Escherichia coli DEC15D, version 2.01. It holds 1151 reactions.

769. 3-(n-Morpholino)Propanesulfonic Acid diffusion extracellular to periplasm (MOPStex)
   3-(n-Morpholino)Propanesulfonic Acid [extracellular space] ⇌ 3-(n-Morpholino)Propanesulfonic Acid [periplasm]

770. MOPS transport via ABC system, periplasmatic (MOPSabcpp)
   ATP [cytosol] + H2O [cytosol] + 3-(n-Morpholino)Propanesulfonic Acid [periplasm] → ADP [cytosol] + H+ [cytosol] + 3-(n-Morpholino)Propanesulfonic Acid [cytosol] + phosphate [cytosol]

771. Menaquinone 7 secretion, periplasmatic (MQN7tepp)
   Menaquinone 7 [cytosol] → Menaquinone 7 [periplasm]

772. Menaquinone 7 diffusion extracellular to periplasm (MQN7tex)
   Menaquinone 7 [extracellular space] ⇌ Menaquinone 7 [periplasm]

773. Morphine 3-Glucuronide diffusion extracellular to periplasm (MRPHN_3GLCtex)
   Morphine 3-Glucuronide [extracellular space] ⇌ Morphine 3-Glucuronide [periplasm]

774. Glucuronate transport in via proton symport Morphine 3-Glucuronide, periplasmatic (MRPHN_3GLCt2pp)
   H+ [periplasm] + Morphine 3-Glucuronide [periplasm] → H+ [cytosol] + Morphine 3-Glucuronide [cytosol]

775. Morphine 6-Glucuronide diffusion extracellular to periplasm (MRPHN_6GLCtex)
   Morphine 6-Glucuronide [extracellular space] ⇌ Morphine 6-Glucuronide [periplasm]

776. Glucuronate transport in via proton symport Morphine 6-Glucuronide, periplasmatic (MRPHN_6GLCt2pp)
   H+ [periplasm] + Morphine 6-Glucuronide [periplasm] → H+ [cytosol] + Morphine 6-Glucuronide [cytosol]

777. beta-glucuronidase reaction product export Morphine, periplasmatic (MRPHNtepp)
   Morphine [cytosol] → Morphine [periplasm]

778. Morphine diffusion extracellular to periplasm (MRPHNtex)
   Morphine [extracellular space] ⇌ Morphine [periplasm]

779. methanesulfonate diffusion extracellular to periplasm (MSO3tex)
   methanesulfonate [extracellular space] ⇌ methanesulfonate [periplasm]

780. methanesulfonate transport via ABC system (periplasm), periplasmatic (MSO3abcpp)
   ATP [cytosol] + H2O [cytosol] + methanesulfonate [periplasm] → ADP [cytosol] + H+ [cytosol] + methanesulfonate [cytosol] + phosphate [cytosol]

781. Transport of Thf, Extracellular , periplasmatic (MTHFTepp)
   5-Methyltetrahydrofolate [cytosol] → 5-Methyltetrahydrofolate [periplasm]

782. Metronidazole Beta-D-Glucuronide diffusion extracellular to periplasm (MTZ_GLCtex)
   Metronidazole Beta-D-Glucuronide [extracellular space] ⇌ Metronidazole Beta-D-Glucuronide [periplasm]

783. Glucuronate transport in via proton symport Metronidazole Beta-D-Glucuronide, periplasmatic (MTZ_GLCt2pp)
   H+ [periplasm] + Metronidazole Beta-D-Glucuronide [periplasm] → H+ [cytosol] + Metronidazole Beta-D-Glucuronide [cytosol]

784. beta-glucuronidase reaction product export Metronidazole, periplasmatic (MTZtepp)
   Metronidazole [cytosol] → Metronidazole [periplasm]

785. Metronidazole diffusion extracellular to periplasm (MTZtex)
   Metronidazole [extracellular space] ⇌ Metronidazole [periplasm]

786. Sodium diffusion extracellular to periplasm (NA1tex)
   Sodium [extracellular space] ⇌ Sodium [periplasm]

787. Nicotinic acid transport by proton symport reversible, periplasmatic (NACt2rpp)
   H+ [cytosol] + Nicotinate [cytosol] ⇌ H+ [periplasm] + Nicotinate [periplasm]

788. Nicotinate diffusion extracellular to periplasm (NACtex)
   Nicotinate [extracellular space] ⇌ Nicotinate [periplasm]

789. Sodium Proton Antiporter (H:Na Is 1:1), periplasmatic (NAt3_1pp)
   H+ [periplasm] + Sodium [cytosol] ⇌ H+ [cytosol] + Sodium [periplasm]

790. Nicotinamide transport by proton symport reversible, periplasmatic (NCAMt2rpp)
   H+ [cytosol] + Nicotinamide [cytosol] ⇌ H+ [periplasm] + Nicotinamide [periplasm]

791. Nicotinamide diffusion extracellular to periplasm (NCAMtex)
   Nicotinamide [extracellular space] ⇌ Nicotinamide [periplasm]

792. Nitrosochloramphenicol diffusion extracellular to periplasm (NCHLPHNCLtex)
   Nitrosochloramphenicol [extracellular space] ⇌ Nitrosochloramphenicol [periplasm]

793. Transport of Ammonium ion, periplasmatic (NH4tbpp)
   Ammonium [periplasm] ⇌ Ammonium [cytosol]

794. Ammonium diffusion extracellular to periplasm (NH4tex)
   Ammonium [extracellular space] ⇌ Ammonium [periplasm]

795. NMN diffusion extracellular to periplasm (NMNtex)
   NMN [extracellular space] ⇌ NMN [periplasm]

796. NMN permease, periplasmatic (NMNPpp)
   NMN [periplasm] → NMN [cytosol]

797. Nitrite diffusion extracellular to periplasm (NO2tex)
   Nitrite [extracellular space] ⇌ Nitrite [periplasm]

798. nitrite transport in via proton symport, irreversible, periplasmatic (NO2t2pp)
   H+ [periplasm] + Nitrite [periplasm] → H+ [cytosol] + Nitrite [cytosol]

799. nitrate transport in via nitrite antiport, periplasmatic (NO3t7pp)
   Nitrite [cytosol] + Nitrate [periplasm] → Nitrite [periplasm] + Nitrate [cytosol]

800. Nitrate diffusion extracellular to periplasm (NO3tex)
   Nitrate [extracellular space] ⇌ Nitrate [periplasm]

801. nitrate transport via ABC system, periplasmatic (NO3abcpp), EC 3.6.3.26
   ATP [cytosol] + H2O [cytosol] + Nitrate [periplasm] → ADP [cytosol] + H+ [cytosol] + Nitrate [cytosol] + phosphate [cytosol]

802. nitrate transport in via proton symport, periplasmatic (NO3t2pp)
   H+ [periplasm] + Nitrate [periplasm] → H+ [cytosol] + Nitrate [cytosol]

803. Nisoldipine (M5) Glucuronide diffusion extracellular to periplasm (NSLDP_M5_GLCtex)
   Nisoldipine (M5) Glucuronide [extracellular space] ⇌ Nisoldipine (M5) Glucuronide [periplasm]

804. Glucuronate transport in via proton symport Nisoldipine (M5) Glucuronide, periplasmatic (NSLDP_M5_GLCt2pp)
   H+ [periplasm] + Nisoldipine (M5) Glucuronide [periplasm] → H+ [cytosol] + Nisoldipine (M5) Glucuronide [cytosol]

805. beta-glucuronidase reaction product export Nisoldipine (M5), periplasmatic (NSLDP_M5tepp)
   Nisoldipine (M5) [cytosol] → Nisoldipine (M5) [periplasm]

806. Nisoldipine (M5) diffusion extracellular to periplasm (NSLDP_M5tex)
   Nisoldipine (M5) [extracellular space] ⇌ Nisoldipine (M5) [periplasm]

807. Norverapamil Glucuronide diffusion extracellular to periplasm (NVERP_GLCtex)
   Norverapamil Glucuronide [extracellular space] ⇌ Norverapamil Glucuronide [periplasm]

808. Glucuronate transport in via proton symport Norverapamil Glucuronide, periplasmatic (NVERP_GLCt2pp)
   H+ [periplasm] + Norverapamil Glucuronide [periplasm] → H+ [cytosol] + Norverapamil Glucuronide [cytosol]

809. Norverapamil diffusion extracellular to periplasm (NVERPtex)
   Norverapamil [extracellular space] ⇌ Norverapamil [periplasm]

810. Nitrazepam, Benzalin, Neozepam diffusion extracellular to periplasm (NZPtex)
   Nitrazepam, Benzalin, Neozepam [extracellular space] ⇌ Nitrazepam, Benzalin, Neozepam [periplasm]

811. N-Hydroxylated Phenacetin Glucuronide diffusion extracellular to periplasm (N_OH_PHTN_GLCtex)
   N-Hydroxylated Phenacetin Glucuronide [extracellular space] ⇌ N-Hydroxylated Phenacetin Glucuronide [periplasm]

812. Glucuronate transport in via proton symport N-Hydroxylated Phenacetin Glucuronide, periplasmatic (N_OH_PHTN_GLCt2pp)
   N-Hydroxylated Phenacetin Glucuronide [periplasm] + H+ [periplasm] → N-Hydroxylated Phenacetin Glucuronide [cytosol] + H+ [cytosol]

813. beta-glucuronidase reaction product export N-Hydroxylated Phenacetin, periplasmatic (N_OH_PHTNtepp)
   N-Hydroxylated Phenacetin [cytosol] → N-Hydroxylated Phenacetin [periplasm]

814. N-Hydroxylated Phenacetin diffusion extracellular to periplasm (N_OH_PHTNtex)
   N-Hydroxylated Phenacetin [extracellular space] ⇌ N-Hydroxylated Phenacetin [periplasm]

815. O2 transport in via diffusion, periplasmatic (O2t5ipp)
   O2 [periplasm] → O2 [cytosol]

816. O2 diffusion extracellular to periplasm (O2tex)
   O2 [extracellular space] ⇌ O2 [periplasm]

817. octadecanoate (n-C18:0) diffusion extracellular to periplasm (OCDCAtex)
   octadecanoate (n-C18:0) [extracellular space] ⇌ octadecanoate (n-C18:0) [periplasm]

818. Octadecanoate transport via proton symport, periplasmatic (OCDCAt2pp)
   H+ [periplasm] + octadecanoate (n-C18:0) [periplasm] → H+ [cytosol] + octadecanoate (n-C18:0) [cytosol]

819. O-Desmethylepigalantamine Glucuronide diffusion extracellular to periplasm (ODSM_EGLTMN_GLCtex)
   O-Desmethylepigalantamine Glucuronide [extracellular space] ⇌ O-Desmethylepigalantamine Glucuronide [periplasm]

820. Glucuronate transport in via proton symport O-Desmethylepigalantamine Glucuronide, periplasmatic (ODSM_EGLTMN_GLCt2pp)
   H+ [periplasm] + O-Desmethylepigalantamine Glucuronide [periplasm] → H+ [cytosol] + O-Desmethylepigalantamine Glucuronide [cytosol]

821. beta-glucuronidase reaction product export O-Desmethylepigalantamine, periplasmatic (ODSM_EGLTMNtepp)
   O-Desmethylepigalantamine [cytosol] → O-Desmethylepigalantamine [periplasm]

822. O-Desmethylepigalantamine diffusion extracellular to periplasm (ODSM_EGLTMNtex)
   O-Desmethylepigalantamine [extracellular space] ⇌ O-Desmethylepigalantamine [periplasm]

823. O-Desmethylgalantamine Glucuronide diffusion extracellular to periplasm (ODSM_GLTMN_GLCtex)
   O-Desmethylgalantamine Glucuronide [extracellular space] ⇌ O-Desmethylgalantamine Glucuronide [periplasm]

824. Glucuronate transport in via proton symport O-Desmethylgalantamine Glucuronide, periplasmatic (ODSM_GLTMN_GLCt2pp)
   H+ [periplasm] + O-Desmethylgalantamine Glucuronide [periplasm] → H+ [cytosol] + O-Desmethylgalantamine Glucuronide [cytosol]

825. beta-glucuronidase reaction product export O-Desmethylgalantamine, periplasmatic (ODSM_GLTMNtepp)
   O-Desmethylgalantamine [cytosol] → O-Desmethylgalantamine [periplasm]

826. O-Desmethylgalantamine diffusion extracellular to periplasm (ODSM_GLTMNtex)
   O-Desmethylgalantamine [extracellular space] ⇌ O-Desmethylgalantamine [periplasm]

827. Etravarine Monohydroxylated Glucuronide (M7) diffusion extracellular to periplasm (OH_ETR_GLCtex)
   Etravarine Monohydroxylated Glucuronide (M7) [extracellular space] ⇌ Etravarine Monohydroxylated Glucuronide (M7) [periplasm]

828. Glucuronate transport in via proton symport Etravarine Monohydroxylated Glucuronide (M7), periplasmatic (OH_ETR_GLCt2pp)
   H+ [periplasm] + Etravarine Monohydroxylated Glucuronide (M7) [periplasm] → H+ [cytosol] + Etravarine Monohydroxylated Glucuronide (M7) [cytosol]

829. beta-glucuronidase reaction product export Etravarine Monohydroxylated (M1  M2  M3), periplasmatic (OH_ETRtepp)
   Etravarine Monohydroxylated (M1, M2, M3) [cytosol] → Etravarine Monohydroxylated (M1, M2, M3) [periplasm]

830. Etravarine Monohydroxylated (M1, M2, M3) diffusion extracellular to periplasm (OH_ETRtex)
   Etravarine Monohydroxylated (M1, M2, M3) [extracellular space] ⇌ Etravarine Monohydroxylated (M1, M2, M3) [periplasm]

831. Phenobarbital O-Glucuronide diffusion extracellular to periplasm (OH_PBL_GLCtex)
   Phenobarbital O-Glucuronide [extracellular space] ⇌ Phenobarbital O-Glucuronide [periplasm]

832. Glucuronate transport in via proton symport Phenobarbital O-Glucuronide, periplasmatic (OH_PBL_GLCt2pp)
   H+ [periplasm] + Phenobarbital O-Glucuronide [periplasm] → H+ [cytosol] + Phenobarbital O-Glucuronide [cytosol]

833. beta-glucuronidase reaction product export P-Hydroxyphenobarbital, periplasmatic (OH_PBLtepp)
   P-Hydroxyphenobarbital [cytosol] → P-Hydroxyphenobarbital [periplasm]

834. P-Hydroxyphenobarbital diffusion extracellular to periplasm (OH_PBLtex)
   P-Hydroxyphenobarbital [extracellular space] ⇌ P-Hydroxyphenobarbital [periplasm]

835. Oxalate secretion by diffusion, periplasmatic (OXAtepp)
   oxalate(2-) [cytosol] → oxalate(2-) [periplasm]

836. oxalate(2-) diffusion extracellular to periplasm (OXAtex)
   oxalate(2-) [extracellular space] ⇌ oxalate(2-) [periplasm]

837. phenylacetate diffusion extracellular to periplasm (PACtex)
   phenylacetate [extracellular space] ⇌ phenylacetate [periplasm]

838. phenylacetate transport in via proton symporter, periplasmatic (PACt2rpp)
   H+ [periplasm] + phenylacetate [periplasm] ⇌ H+ [cytosol] + phenylacetate [cytosol]

839. Lead diffusion extracellular to periplasm (PBtex)
   Lead [extracellular space] ⇌ Lead [periplasm]

840. Lead (Pb+2) ABC transporter, periplasmatic (PBtpp)
   ATP [cytosol] + H2O [cytosol] + Lead [cytosol] → ADP [cytosol] + H+ [cytosol] + Lead [periplasm] + phosphate [cytosol]

841. p-Cresol diffusion extracellular to periplasm (PCRESOLtex)
   p-Cresol [extracellular space] ⇌ p-Cresol [periplasm]

842. p-cresol transport via proton symport, periplasmatic (PCRESOLt2rpp)
   H+ [periplasm] + p-Cresol [periplasm] ⇌ H+ [cytosol] + p-Cresol [cytosol]

843. Protoheme diffusion extracellular to periplasm (PHEMEtex)
   Protoheme [extracellular space] ⇌ Protoheme [periplasm]

844. Heme transport via ABC system, periplasmatic (HEMEtipp)
   ATP [cytosol] + H2O [cytosol] + Protoheme [periplasm] → ADP [cytosol] + H+ [cytosol] + Protoheme [cytosol] + phosphate [cytosol]

845. L-phenylalanine diffusion extracellular to periplasm (PHE_Ltex)
   L-phenylalanine [extracellular space] ⇌ L-phenylalanine [periplasm]

846. L-phenylalanine transport via proton symport, periplasmatic (PHEt2pp)
   H+ [periplasm] + L-phenylalanine [periplasm] → H+ [cytosol] + L-phenylalanine [cytosol]

847. Transport of L-Phenylalanine  via Diffusion, periplasmatic (PHEtecpp)
   L-phenylalanine [periplasm] ⇌ L-phenylalanine [cytosol]

848. 3-(3-Hydroxyphenyl)Propionate Glucuronide diffusion extracellular to periplasm (PHPPA_GLCtex)
   3-(3-Hydroxyphenyl)Propionate Glucuronide [extracellular space] ⇌ 3-(3-Hydroxyphenyl)Propionate Glucuronide [periplasm]

849. Glucuronate transport in via proton symport 3-(3-Hydroxyphenyl)Propionate Glucuronide, periplasmatic (PHPPA_GLCt2pp)
   H+ [periplasm] + 3-(3-Hydroxyphenyl)Propionate Glucuronide [periplasm] → H+ [cytosol] + 3-(3-Hydroxyphenyl)Propionate Glucuronide [cytosol]

850. beta-glucuronidase reaction product export 3-(3-hydroxyphenyl)propionate, periplasmatic (PHPPAtepp)
   p-hydroxyphenylpropionic acid [cytosol] → p-hydroxyphenylpropionic acid [periplasm]

851. p-hydroxyphenylpropionic acid diffusion extracellular to periplasm (PHPPAtex)
   p-hydroxyphenylpropionic acid [extracellular space] ⇌ p-hydroxyphenylpropionic acid [periplasm]

852. Phenacetin Glucuronide diffusion extracellular to periplasm (PHTN_GLCtex)
   Phenacetin Glucuronide [extracellular space] ⇌ Phenacetin Glucuronide [periplasm]

853. Glucuronate transport in via proton symport Phenacetin Glucuronide, periplasmatic (PHTN_GLCt2pp)
   H+ [periplasm] + Phenacetin Glucuronide [periplasm] → H+ [cytosol] + Phenacetin Glucuronide [cytosol]

854. Pimelate diffusion extracellular to periplasm (PIMEtex)
   Pimelate [extracellular space] ⇌ Pimelate [periplasm]

855. pimelate transport via diffusion, reversible, periplasmatic (PIMEtrpp)
   Pimelate [periplasm] ⇌ Pimelate [cytosol]

856. phosphate transport via ABC system, periplasmatic (PIabcpp)
   ATP [cytosol] + H2O [cytosol] + phosphate [periplasm] → ADP [cytosol] + H+ [cytosol] + 2 phosphate [cytosol]

857. PIt6b irreversible, periplasmatic (PIt6bipp)
   H+ [periplasm] + phosphate [periplasm] → H+ [cytosol] + phosphate [cytosol]

858. PIt7ir, periplasmatic (PIt7irpp)
   3 Sodium [periplasm] + phosphate [periplasm] → 3 Sodium [cytosol] + phosphate [cytosol]

859. hydrogenphosphate diffusion extracellular to periplasm (PItex)
   phosphate [extracellular space] ⇌ phosphate [periplasm]

860. (R)-Pantothenate diffusion extracellular to periplasm (PNTO_Rtex)
   (R)-Pantothenate [extracellular space] ⇌ (R)-Pantothenate [periplasm]

861. Pantothenate sodium symporter, periplasmatic (PNTOt4pp)
   Sodium [periplasm] + (R)-Pantothenate [periplasm] → Sodium [cytosol] + (R)-Pantothenate [cytosol]

862. Propionate transport via proton symport reversible, periplasmatic (PPAt2rpp)
   H+ [cytosol] + Propionate [cytosol] ⇌ H+ [periplasm] + Propionate [periplasm]

863. propionate diffusion extracellular to periplasm (PPAtex)
   Propionate [extracellular space] ⇌ Propionate [periplasm]

864. Diphosphate exporter, periplasmatic (PPItepp)
   Diphosphate [cytosol] → Diphosphate [periplasm]

865. Diphosphate diffusion extracellular to periplasm (PPItex)
   Diphosphate [extracellular space] ⇌ Diphosphate [periplasm]

866. Phenylpropanoate diffusion extracellular to periplasm (PPPNtex)
   Phenylpropanoate [extracellular space] ⇌ Phenylpropanoate [periplasm]

867. 3-phenylpropionate transport via proton symport, reversible, periplasmatic (PPPNt2rpp)
   H+ [periplasm] + Phenylpropanoate [periplasm] ⇌ H+ [cytosol] + Phenylpropanoate [cytosol]

868. Probenecid Acyl Beta-D-Glucuronide diffusion extracellular to periplasm (PROB_GLCtex)
   Probenecid Acyl Beta-D-Glucuronide [extracellular space] ⇌ Probenecid Acyl Beta-D-Glucuronide [periplasm]

869. Glucuronate transport in via proton symport Probenecid Acyl Beta-D-Glucuronide, periplasmatic (PROB_GLCt2pp)
   H+ [periplasm] + Probenecid Acyl Beta-D-Glucuronide [periplasm] → H+ [cytosol] + Probenecid Acyl Beta-D-Glucuronide [cytosol]

870. beta-glucuronidase reaction product export Probenecid, periplasmatic (PROBtepp)
   Probenecid [cytosol] → Probenecid [periplasm]

871. Probenecid diffusion extracellular to periplasm (PROBtex)
   Probenecid [extracellular space] ⇌ Probenecid [periplasm]

872. Prontosil Glucuronide diffusion extracellular to periplasm (PRONT_GLCtex)
   Prontosil Glucuronide [extracellular space] ⇌ Prontosil Glucuronide [periplasm]

873. Glucuronate transport in via proton symport Prontosil Glucuronide, periplasmatic (PRONT_GLCt2pp)
   H+ [periplasm] + Prontosil Glucuronide [periplasm] → H+ [cytosol] + Prontosil Glucuronide [cytosol]

874. beta-glucuronidase reaction product export Prontosil, periplasmatic (PRONTtepp)
   Prontosil [cytosol] → Prontosil [periplasm]

875. Prontosil diffusion extracellular to periplasm (PRONTtex)
   Prontosil [extracellular space] ⇌ Prontosil [periplasm]

876. Propranolol Glucuronide diffusion extracellular to periplasm (PROPL_GLCtex)
   Propranolol Glucuronide [extracellular space] ⇌ Propranolol Glucuronide [periplasm]

877. Glucuronate transport in via proton symport Propranolol Glucuronide, periplasmatic (PROPL_GLCt2pp)
   H+ [periplasm] + Propranolol Glucuronide [periplasm] → H+ [cytosol] + Propranolol Glucuronide [cytosol]

878. beta-glucuronidase reaction product export Propranolol, periplasmatic (PROPLtepp)
   Propranolol [cytosol] → Propranolol [periplasm]

879. Propranolol diffusion extracellular to periplasm (PROPLtex)
   Propranolol [extracellular space] ⇌ Propranolol [periplasm]

880. L-proline diffusion extracellular to periplasm (PRO_Ltex)
   L-proline [extracellular space] ⇌ L-proline [periplasm]

881. Transport of Proline via Pat4, periplasmatic (PROPAT4tepp)
   L-proline [periplasm] ⇌ L-proline [cytosol]

882. L-proline transport via ABC system, periplasmatic (PROabcpp)
   ATP [cytosol] + H2O [cytosol] + L-proline [periplasm] → ADP [cytosol] + H+ [cytosol] + phosphate [cytosol] + L-proline [cytosol]

883. L proline transport in via proton symport, periplasmatic (PROt2pp)
   H+ [periplasm] + L-proline [periplasm] → H+ [cytosol] + L-proline [cytosol]

884. Na+/Proline-L Symporter, periplasmatic (PROt4pp)
   Sodium [periplasm] + L-proline [periplasm] → Sodium [cytosol] + L-proline [cytosol]

885. Paroxetine Mii Glucuronide diffusion extracellular to periplasm (PRX_MII_GLCtex)
   Paroxetine Mii Glucuronide [extracellular space] ⇌ Paroxetine Mii Glucuronide [periplasm]

886. Glucuronate transport in via proton symport Paroxetine Mii Glucuronide, periplasmatic (PRX_MII_GLCt2pp)
   H+ [periplasm] + Paroxetine Mii Glucuronide [periplasm] → H+ [cytosol] + Paroxetine Mii Glucuronide [cytosol]

887. beta-glucuronidase reaction product export Paroxetine Mii, periplasmatic (PRX_MIItepp)
   Paroxetine Mii [cytosol] → Paroxetine Mii [periplasm]

888. Paroxetine Mii diffusion extracellular to periplasm (PRX_MIItex)
   Paroxetine Mii [extracellular space] ⇌ Paroxetine Mii [periplasm]

889. Paroxetine Mi Glucuronide diffusion extracellular to periplasm (PRX_MI_GLCtex)
   Paroxetine Mi Glucuronide [extracellular space] ⇌ Paroxetine Mi Glucuronide [periplasm]

890. Glucuronate transport in via proton symport Paroxetine Mi Glucuronide, periplasmatic (PRX_MI_GLCt2pp)
   H+ [periplasm] + Paroxetine Mi Glucuronide [periplasm] → H+ [cytosol] + Paroxetine Mi Glucuronide [cytosol]

891. beta-glucuronidase reaction product export Paroxetine Mi, periplasmatic (PRX_MItepp)
   Paroxetine Mi [cytosol] → Paroxetine Mi [periplasm]

892. Paroxetine Mi diffusion extracellular to periplasm (PRX_MItex)
   Paroxetine Mi [extracellular space] ⇌ Paroxetine Mi [periplasm]

893. pitavastatin-glucuronide diffusion extracellular to periplasm (PTVSTGLUCtex)
   pitavastatin-glucuronide [extracellular space] ⇌ pitavastatin-glucuronide [periplasm]

894. Glucuronate transport in via proton symport pitavastatin-glucuronide, periplasmatic (PTVSTGLUCt2pp)
   H+ [periplasm] + pitavastatin-glucuronide [periplasm] → H+ [cytosol] + pitavastatin-glucuronide [cytosol]

895. beta-glucuronidase reaction product export pitavastatin, periplasmatic (PTVSTtepp)
   pitavastatin [cytosol] → pitavastatin [periplasm]

896. pitavastatin diffusion extracellular to periplasm (PTVSTtex)
   pitavastatin [extracellular space] ⇌ pitavastatin [periplasm]

897. pravastatin glucuronide diffusion extracellular to periplasm (PVSGLUCtex)
   pravastatin glucuronide [extracellular space] ⇌ pravastatin glucuronide [periplasm]

898. Glucuronate transport in via proton symport pravastatin glucuronide, periplasmatic (PVSGLUCt2pp)
   H+ [periplasm] + pravastatin glucuronide [periplasm] → H+ [cytosol] + pravastatin glucuronide [cytosol]

899. beta-glucuronidase reaction product export pravastatin, periplasmatic (PVStepp)
   pravastatin [cytosol] → pravastatin [periplasm]

900. pravastatin diffusion extracellular to periplasm (PVStex)
   pravastatin [extracellular space] ⇌ pravastatin [periplasm]

901. Pyridoxamine diffusion extracellular to periplasm (PYDAMtex)
   Pyridoxamine [extracellular space] ⇌ Pyridoxamine [periplasm]

902. Pyridoxamine transport via ECF transporter, periplasmatic (PYDAMabcpp)
   ATP [cytosol] + H2O [cytosol] + Pyridoxamine [periplasm] → ADP [cytosol] + H+ [cytosol] + phosphate [cytosol] + Pyridoxamine [cytosol]

903. Pyridoxine diffusion extracellular to periplasm (PYDXNtex)
   Pyridoxine [extracellular space] ⇌ Pyridoxine [periplasm]

904. Pyridoxine transport via ECF transporter, periplasmatic (PYDXNabcpp)
   ATP [cytosol] + H2O [cytosol] + Pyridoxine [periplasm] → ADP [cytosol] + H+ [cytosol] + phosphate [cytosol] + Pyridoxine [cytosol]

905. Pyridoxal diffusion extracellular to periplasm (PYDXtex)
   Pyridoxal [extracellular space] ⇌ Pyridoxal [periplasm]

906. Pyridoxal transport via ECF transporter, periplasmatic (PYDXabcpp)
   ATP [cytosol] + H2O [cytosol] + Pyridoxal [periplasm] → ADP [cytosol] + H+ [cytosol] + phosphate [cytosol] + Pyridoxal [cytosol]

907. Lactam N-Glucuronide Of R406 diffusion extracellular to periplasm (R406_GLCtex)
   Lactam N-Glucuronide Of R406 [extracellular space] ⇌ Lactam N-Glucuronide Of R406 [periplasm]

908. Glucuronate transport in via proton symport Lactam N-Glucuronide Of R406, periplasmatic (R406_GLCt2pp)
   H+ [periplasm] + Lactam N-Glucuronide Of R406 [periplasm] → H+ [cytosol] + Lactam N-Glucuronide Of R406 [cytosol]

909. beta-glucuronidase reaction product export R406, periplasmatic (R406tepp)
   R406 [cytosol] → R406 [periplasm]

910. R406 diffusion extracellular to periplasm (R406tex)
   R406 [extracellular space] ⇌ R406 [periplasm]

911. Glucuronide R529 diffusion extracellular to periplasm (R529_GLCtex)
   Glucuronide R529 [extracellular space] ⇌ Glucuronide R529 [periplasm]

912. Glucuronate transport in via proton symport Glucuronide R529, periplasmatic (R529_GLCt2pp)
   H+ [periplasm] + Glucuronide R529 [periplasm] → H+ [cytosol] + Glucuronide R529 [cytosol]

913. beta-glucuronidase reaction product export R529, periplasmatic (R529tepp)
   R529 [cytosol] → R529 [periplasm]

914. R529 diffusion extracellular to periplasm (R529tex)
   R529 [extracellular space] ⇌ R529 [periplasm]

915. R788 (Fostamatinib) diffusion extracellular to periplasm (R788tex)
   R788 (Fostamatinib) [extracellular space] ⇌ R788 (Fostamatinib) [periplasm]

916. regorafenib-N-?î?Ö-glucuronide diffusion extracellular to periplasm (REGFNB_GLCtex)
   regorafenib-N-ß-glucuronide [extracellular space] ⇌ regorafenib-N-ß-glucuronide [periplasm]

917. Glucuronate transport in via proton symport regorafenib-glucuronide, periplasmatic (REGFNB_GLCt2pp)
   H+ [periplasm] + regorafenib-N-ß-glucuronide [periplasm] → H+ [cytosol] + regorafenib-N-ß-glucuronide [cytosol]

918. beta-glucuronidase reaction product export regorafenib, periplasmatic (REGFNBtepp)
   Regorafenib [cytosol] → Regorafenib [periplasm]

919. Regorafenib diffusion extracellular to periplasm (REGFNBtex)
   Regorafenib [extracellular space] ⇌ Regorafenib [periplasm]

920. Repaglinide Acyl-Beta-D-Glucuronide diffusion extracellular to periplasm (REP_GLCtex)
   Repaglinide Acyl-Beta-D-Glucuronide [extracellular space] ⇌ Repaglinide Acyl-Beta-D-Glucuronide [periplasm]

921. Glucuronate transport in via proton symport Repaglinide Acyl-Beta-D-Glucuronide, periplasmatic (REP_GLCt2pp)
   H+ [periplasm] + Repaglinide Acyl-Beta-D-Glucuronide [periplasm] → H+ [cytosol] + Repaglinide Acyl-Beta-D-Glucuronide [cytosol]

922. beta-glucuronidase reaction product export Repaglinide, periplasmatic (REPtepp)
   Repaglinide [cytosol] → Repaglinide [periplasm]

923. Repaglinide diffusion extracellular to periplasm (REPtex)
   Repaglinide [extracellular space] ⇌ Repaglinide [periplasm]

924. Riboflavin diffusion extracellular to periplasm (RIBFLVtex)
   Riboflavin [extracellular space] ⇌ Riboflavin [periplasm]

925. riboflavin transport in via proton symport reversible, periplasmatic (RIBFLVt2rpp)
   H+ [periplasm] + Riboflavin [periplasm] ⇌ H+ [cytosol] + Riboflavin [cytosol]

926. D-ribose diffusion extracellular to periplasm (RIB_Dtex)
   D-ribose [extracellular space] ⇌ D-ribose [periplasm]

927. D-ribose transport via ABC system, periplasmatic (RIBabcpp), EC 3.6.3.17
   ATP [cytosol] + H2O [cytosol] + D-ribose [periplasm] → ADP [cytosol] + H+ [cytosol] + phosphate [cytosol] + D-ribose [cytosol]

928. D-ribose transport out via ABC system, periplasmatic (RIBABCtepp)
   ATP [cytosol] + H2O [cytosol] + D-ribose [cytosol] → ADP [cytosol] + H+ [cytosol] + phosphate [cytosol] + D-ribose [periplasm]

929. L-Rhamnose diffusion extracellular to periplasm (RMNtex)
   L-Rhamnose [extracellular space] ⇌ L-Rhamnose [periplasm]

930. L-rhamnose transport via proton symport, periplasmatic (RMNt2pp)
   H+ [periplasm] + L-Rhamnose [periplasm] ⇌ H+ [cytosol] + L-Rhamnose [cytosol]

931. SKF 104557 Carbamyl Glucuronide diffusion extracellular to periplasm (RPN_104557_CB_GLCtex)
   SKF 104557 Carbamyl Glucuronide [extracellular space] ⇌ SKF 104557 Carbamyl Glucuronide [periplasm]

932. Glucuronate transport in via proton symport SKF 104557 Carbamyl Glucuronide, periplasmatic (RPN_104557_CB_GLCt2pp)
   H+ [periplasm] + SKF 104557 Carbamyl Glucuronide [periplasm] → H+ [cytosol] + SKF 104557 Carbamyl Glucuronide [cytosol]

933. beta-glucuronidase reaction product export SKF 104557  (N-Despropyl Ropinirole), periplasmatic (RPN_104557tepp)
   SKF 104557 (N-Despropyl Ropinirole) [cytosol] → SKF 104557 (N-Despropyl Ropinirole) [periplasm]

934. SKF 104557  (N-Despropyl Ropinirole) diffusion extracellular to periplasm (RPN_104557tex)
   SKF 104557 (N-Despropyl Ropinirole) [extracellular space] ⇌ SKF 104557 (N-Despropyl Ropinirole) [periplasm]

935. SKF 96990 Glucuronide diffusion extracellular to periplasm (RPN_96990_GLCtex)
   SKF 96990 Glucuronide [extracellular space] ⇌ SKF 96990 Glucuronide [periplasm]

936. Glucuronate transport in via proton symport SKF 96990 Glucuronide, periplasmatic (RPN_96990_GLCt2pp)
   H+ [periplasm] + SKF 96990 Glucuronide [periplasm] → H+ [cytosol] + SKF 96990 Glucuronide [cytosol]

937. beta-glucuronidase reaction product export SKF 96990, periplasmatic (RPN_96990tepp)
   SKF 96990 [cytosol] → SKF 96990 [periplasm]

938. SKF 96990 diffusion extracellular to periplasm (RPN_96990tex)
   SKF 96990 [extracellular space] ⇌ SKF 96990 [periplasm]

939. SKF 89124 Glucuronide diffusion extracellular to periplasm (RPN_OH_GLCtex)
   SKF 89124 Glucuronide [extracellular space] ⇌ SKF 89124 Glucuronide [periplasm]

940. Glucuronate transport in via proton symport SKF 89124 Glucuronide, periplasmatic (RPN_OH_GLCt2pp)
   H+ [periplasm] + SKF 89124 Glucuronide [periplasm] → H+ [cytosol] + SKF 89124 Glucuronide [cytosol]

941. beta-glucuronidase reaction product export Hydroxy Ropinirole, periplasmatic (RPN_OHtepp)
   Hydroxy Ropinirole [cytosol] → Hydroxy Ropinirole [periplasm]

942. Hydroxy Ropinirole diffusion extracellular to periplasm (RPN_OHtex)
   Hydroxy Ropinirole [extracellular space] ⇌ Hydroxy Ropinirole [periplasm]

943. rosuvastatin-glucuronide diffusion extracellular to periplasm (RSVGLUCtex)
   rosuvastatin-glucuronide [extracellular space] ⇌ rosuvastatin-glucuronide [periplasm]

944. Glucuronate transport in via proton symport rosuvastatin-glucuronide, periplasmatic (RSVGLUCt2pp)
   H+ [periplasm] + rosuvastatin-glucuronide [periplasm] → H+ [cytosol] + rosuvastatin-glucuronide [cytosol]

945. beta-glucuronidase reaction product export rosuvastatin, periplasmatic (RSVtepp)
   rosuvastatin [cytosol] → rosuvastatin [periplasm]

946. rosuvastatin diffusion extracellular to periplasm (RSVtex)
   rosuvastatin [extracellular space] ⇌ rosuvastatin [periplasm]

947. R-6-Hydroxywarfarin Glucuronate diffusion extracellular to periplasm (R_6OH_WARF_GLCtex)
   R-6-Hydroxywarfarin Glucuronate [extracellular space] ⇌ R-6-Hydroxywarfarin Glucuronate [periplasm]

948. Glucuronate transport in via proton symport R-6-Hydroxywarfarin Glucuronate, periplasmatic (R_6OH_WARF_GLCt2pp)
   R-6-Hydroxywarfarin Glucuronate [periplasm] + H+ [periplasm] → R-6-Hydroxywarfarin Glucuronate [cytosol] + H+ [cytosol]

949. beta-glucuronidase reaction product export R-6-Hydroxywarfarin, periplasmatic (R_6OH_WARFtepp)
   R-6-Hydroxywarfarin [cytosol] → R-6-Hydroxywarfarin [periplasm]

950. R-6-Hydroxywarfarin diffusion extracellular to periplasm (R_6OH_WARFtex)
   R-6-Hydroxywarfarin [extracellular space] ⇌ R-6-Hydroxywarfarin [periplasm]

951. R-7-Hydroxy Warfarin Glucuronate diffusion extracellular to periplasm (R_7OH_WARF_GLCtex)
   R-7-Hydroxy Warfarin Glucuronate [extracellular space] ⇌ R-7-Hydroxy Warfarin Glucuronate [periplasm]

952. Glucuronate transport in via proton symport R-7-Hydroxy Warfarin Glucuronate, periplasmatic (R_7OH_WARF_GLCt2pp)
   R-7-Hydroxy Warfarin Glucuronate [periplasm] + H+ [periplasm] → R-7-Hydroxy Warfarin Glucuronate [cytosol] + H+ [cytosol]

953. beta-glucuronidase reaction product export R-7-Hydroxywarfarin, periplasmatic (R_7OH_WARFtepp)
   R-7-Hydroxywarfarin [cytosol] → R-7-Hydroxywarfarin [periplasm]

954. R-7-Hydroxywarfarin diffusion extracellular to periplasm (R_7OH_WARFtex)
   R-7-Hydroxywarfarin [extracellular space] ⇌ R-7-Hydroxywarfarin [periplasm]

955. R-8-Hydroxywarfarin Glucuronate diffusion extracellular to periplasm (R_8OH_WARF_GLCtex)
   R-8-Hydroxywarfarin Glucuronate [extracellular space] ⇌ R-8-Hydroxywarfarin Glucuronate [periplasm]

956. Glucuronate transport in via proton symport R-8-Hydroxywarfarin Glucuronate, periplasmatic (R_8OH_WARF_GLCt2pp)
   R-8-Hydroxywarfarin Glucuronate [periplasm] + H+ [periplasm] → R-8-Hydroxywarfarin Glucuronate [cytosol] + H+ [cytosol]

957. beta-glucuronidase reaction product export R-8-Hydroxywarfarin, periplasmatic (R_8OH_WARFtepp)
   R-8-Hydroxywarfarin [cytosol] → R-8-Hydroxywarfarin [periplasm]

958. R-8-Hydroxywarfarin diffusion extracellular to periplasm (R_8OH_WARFtex)
   R-8-Hydroxywarfarin [extracellular space] ⇌ R-8-Hydroxywarfarin [periplasm]

959. Salicin diffusion extracellular to periplasm (SALCNtex)
   Salicin [extracellular space] ⇌ Salicin [periplasm]

960. salicin transport via PEP:Pyr PTS, periplasmatic (SALCptspp)
   Phosphoenolpyruvate [cytosol] + Salicin [periplasm] → Pyruvate [cytosol] + Salicin 6-phosphate [cytosol]

961. D-glucitol diffusion extracellular to periplasm (SBT_Dtex)
   D-glucitol [extracellular space] ⇌ D-glucitol [periplasm]

962. D sorbitol transport via PEPPyr PTS, periplasmatic (SBTptspp)
   Phosphoenolpyruvate [cytosol] + D-glucitol [periplasm] → Pyruvate [cytosol] + D-Sorbitol 6-phosphate [cytosol]

963. beta-glucuronidase reaction product export Sb-611855 (Intermediate Of M3), periplasmatic (SB_611855tepp)
   Sb-611855 (Intermediate Of M3) [cytosol] → Sb-611855 (Intermediate Of M3) [periplasm]

964. Sb-611855 (Intermediate Of M3) diffusion extracellular to periplasm (SB_611855tex)
   Sb-611855 (Intermediate Of M3) [extracellular space] ⇌ Sb-611855 (Intermediate Of M3) [periplasm]

965. beta-glucuronidase reaction product export Sb_Y (Intermediate Of M4), periplasmatic (SB_Ytepp)
   Sb_Y (Intermediate Of M4) [cytosol] → Sb_Y (Intermediate Of M4) [periplasm]

966. Sb_Y (Intermediate Of M4) diffusion extracellular to periplasm (SB_Ytex)
   Sb_Y (Intermediate Of M4) [extracellular space] ⇌ Sb_Y (Intermediate Of M4) [periplasm]

967. SCH 488128 diffusion extracellular to periplasm (SCH_488128tex)
   SCH 488128 [extracellular space] ⇌ SCH 488128 [periplasm]

968. Glucuronate transport in via proton symport SCH 488128, periplasmatic (SCH_488128t2pp)
   H+ [periplasm] + SCH 488128 [periplasm] → H+ [cytosol] + SCH 488128 [cytosol]

969. SCH 57871 Glucuronide diffusion extracellular to periplasm (SCH_57871_GLCtex)
   SCH 57871 Glucuronide [extracellular space] ⇌ SCH 57871 Glucuronide [periplasm]

970. Glucuronate transport in via proton symport SCH 57871 Glucuronide, periplasmatic (SCH_57871_GLCt2pp)
   H+ [periplasm] + SCH 57871 Glucuronide [periplasm] → H+ [cytosol] + SCH 57871 Glucuronide [cytosol]